# Metabolic pathways - Yersinia pestis Angola (part 8 of 9)
KEGG pathway ypg01100
Organism: Yersinia pestis Angola (Prokaryotes > Bacteria > Enterobacteria > Yersinia)
The steps and any description are KEGG's general ones. This genome's genes are matched to them by orthology.

Further reactions
Digalacturonate <=> 4-Deoxy-L-threo-hex-4-enopyranuronate. Digalacturonate <=> 4-Deoxy-L-threo-hex-4-enopyranuronate + D-Galacturonate (R13198, EC 4.2.2.6). Catalysed by oligogalacturonide lyase: ogl.
4-Deoxy-L-threo-hex-4-enopyranuronate <=> 5-Dehydro-4-deoxy-D-glucuronate (R13196, EC 4.2.99.25). Catalysed by unsaturated pyranuronate lyase: YpAngola_A2641.
CDP-diacylglycerol <=> Phosphatidylglycerophosphate. CDP-diacylglycerol + sn-Glycerol 3-phosphate <=> CMP + Phosphatidylglycerophosphate (R01801, EC 2.7.8.5). Catalysed by CDP-diacylglycerol---glycerol-3-phosphate 3-phosphatidyltransferase: pgsA (YpAngola_A2054).
Phosphatidylglycerophosphate <=> Phosphatidylglycerol. Phosphatidylglycerophosphate + H2O <=> Phosphatidylglycerol + Orthophosphate (R02029, EC 3.1.3.27). Catalysed by phosphatidylglycerophosphatase A: YpAngola_A3167; phosphatidylglycerophosphatase B: YpAngola_A2232.
Cardiolipin <=> Phosphatidylglycerol. 2 Phosphatidylglycerol <=> Cardiolipin + Glycerol (R07390, EC 2.7.8.-). Catalysed by cardiolipin synthase A/B: cls (YpAngola_A2156).
D-Glucose 6-phosphate <=> D-Glucose. ATP + D-Glucose <=> ADP + D-Glucose 6-phosphate (R00299, EC 2.7.1.2). Catalysed by glucokinase: glk.
D-Glucose 6-phosphate <=> D-Fructose 6-phosphate (R00771, EC 5.3.1.9). Catalysed by glucose-6-phosphate isomerase: pgi.
Lactosylceramide <=> Glucosylceramide. Lactosylceramide + H2O <=> Glucosylceramide + D-Galactose (R03355, EC 3.2.1.23). Catalysed by beta-galactosidase: lacZ.
Cys-Gly <=> Glycine + L-Cysteine. Cys-Gly + H2O <=> L-Cysteine + Glycine (R00899, EC 3.4.11.1, 3.4.11.2, 3.4.11.23, 3.4.13.-). Catalysed by leucyl aminopeptidase: pepA (YpAngola_A4047); aminopeptidase N: pepN (YpAngola_A1982); dipeptidase D: pepD (YpAngola_A3307); PepB aminopeptidase: pepB (YpAngola_A0428).
Glutathione <=> R-S-Glutathione. RX + Glutathione <=> Halide + R-S-Glutathione (R03522, EC 2.5.1.18). Catalysed by glutathione S-transferase: YpAngola_A1542, YpAngola_A2552.
R-S-Cysteinylglycine <=> S-Substituted L-cysteine. R-S-Cysteinylglycine + H2O <=> S-Substituted L-cysteine + Glycine (R04951, EC 3.4.11.1, 3.4.11.2, 3.4.11.23, 3.4.13.-). Catalysed by leucyl aminopeptidase: pepA; aminopeptidase N: pepN; dipeptidase D: pepD; PepB aminopeptidase: pepB.
Glutathione disulfide <=> Glutathione. 2 Glutathione + NADP+ <=> Glutathione disulfide + NADPH + H+ (R00115, EC 1.8.1.7). Catalysed by glutathione reductase (NADPH): gor (YpAngola_A4084).
Glutathione disulfide <=> Glutathione. Hydrogen peroxide + 2 Glutathione <=> Glutathione disulfide + 2 H2O (R00274, EC 1.11.1.9). Catalysed by glutathione peroxidase: btuE (YpAngola_A2615).
Glutathione disulfide <=> Glutathione. 2 Glutathione + ROOH <=> Glutathione disulfide + H2O + ROH (R12578, EC 1.11.1.27). Catalysed by glutathione-dependent peroxiredoxin: YpAngola_A0117.
Peptide <=> L-Proline. Peptide + H2O <=> L-Proline + Peptide (R00135, EC 3.4.11.5). Catalysed by proline iminopeptidase: pip (YpAngola_A1626).
(R)-Malate <=> Pyruvate. (R)-Malate + NAD+ <=> Pyruvate + CO2 + NADH + H+ (R00215, EC 1.1.1.83). Catalysed by tartrate dehydrogenase/decarboxylase / D-malate dehydrogenase: YpAngola_A1756.
4-Carboxy-4-hydroxy-2-oxoadipate <=> Oxaloacetate. 4-Carboxy-4-hydroxy-2-oxoadipate <=> Oxaloacetate + Pyruvate (R00350, EC 4.1.3.17). Catalysed by 4-hydroxy-4-methyl-2-oxoglutarate aldolase: ligK.
4-Hydroxy-2-oxoglutarate <=> Glyoxylate. 4-Hydroxy-2-oxoglutarate <=> Pyruvate + Glyoxylate (R00470, EC 4.1.3.42). Catalysed by 2-dehydro-3-deoxyphosphogluconate aldolase / (4S)-4-hydroxy-2-oxoglutarate aldolase: eda.
L-Asparagine <=> L-Aspartate. ATP + L-Aspartate + Ammonia <=> AMP + Diphosphate + L-Asparagine (R00483, EC 6.3.1.1). Catalysed by aspartate--ammonia ligase: asnA (YpAngola_A0003).
L-Asparagine <=> L-Aspartate. L-Asparagine + H2O <=> L-Aspartate + Ammonia (R00485, EC 3.5.1.1). Catalysed by L-asparaginase: ansB (YpAngola_A1949), ansA (YpAngola_A2347).
L-Asparagine <=> L-Aspartate. ATP + L-Aspartate + L-Glutamine + H2O <=> AMP + Diphosphate + L-Asparagine + L-Glutamate (R00578, EC 6.3.5.4). Catalysed by asparagine synthase (glutamine-hydrolysing): asnB (YpAngola_A0334).
ITP <=> IDP. ITP + H2O <=> IDP + Orthophosphate (R00719, EC 3.6.1.73). Catalysed by inosine/xanthosine triphosphatase: YpAngola_A0816.
ITP <=> IMP. ITP + H2O <=> IMP + Diphosphate (R00720, EC 3.6.1.66). Catalysed by XTP/dITP diphosphohydrolase: rdgB; nucleoside triphosphate diphosphatase: YpAngola_A0982.
ITP <=> IDP. ATP + IDP <=> ADP + ITP (R00722, EC 2.7.4.6). Catalysed by nucleoside-diphosphate kinase: ndk.
Ethanol <=> Acetaldehyde. Ethanol + NAD+ <=> Acetaldehyde + NADH + H+ (R00754, EC 1.1.1.1). Catalysed by S-(hydroxymethyl)glutathione dehydrogenase / alcohol dehydrogenase: YpAngola_A3011; acetaldehyde dehydrogenase / alcohol dehydrogenase: adhE; alcohol dehydrogenase: fucO.
Mannitol <=> D-Fructose. Mannitol + NAD+ <=> D-Fructose + NADH + H+ (R00868, EC 1.1.1.11). Catalysed by D-arabinitol 4-dehydrogenase: YpAngola_A2216.
D-Sorbitol <=> D-Fructose. D-Sorbitol + NAD+ <=> D-Fructose + NADH + H+ (R00875, EC 1.1.1.-). Catalysed by galactitol 2-dehydrogenase / sorbitol dehydrogenase: YpAngola_A1513.
D-Ribose <=> D-Ribose 5-phosphate. ATP + D-Ribose <=> ADP + D-Ribose 5-phosphate (R01051, EC 2.7.1.15). Catalysed by ribokinase: rbsK (YpAngola_A0008).
ADP-ribose <=> D-Ribose 5-phosphate. ADP-ribose + H2O <=> AMP + D-Ribose 5-phosphate (R01054, EC 3.6.1.13, 3.6.1.-). Catalysed by ADP-ribose diphosphatase: YpAngola_A0283; ADP compounds hydrolase: nudE (YpAngola_A3734).
Butanal <=> Butanoyl-CoA. Butanal + CoA + NAD+ <=> Butanoyl-CoA + NADH + H+ (R01172, EC 1.2.1.10). Catalysed by acetaldehyde dehydrogenase / alcohol dehydrogenase: adhE.
2-Oxosuccinamate <=> Oxaloacetate. 2-Oxosuccinamate + H2O <=> Oxaloacetate + Ammonia (R00348, EC 3.5.1.3). Catalysed by omega-amidase: YpAngola_A3333.
5-Methylcytosine <=> Thymine. 5-Methylcytosine + H2O <=> Thymine + Ammonia (R01411, EC 3.5.4.1). Catalysed by cytosine/creatinine deaminase: codA.
D-Xylose <=> D-Xylulose (R01432, EC 5.3.1.5). Catalysed by xylose isomerase: xylA.
Cob(I)alamin <=> Cobamide coenzyme. ATP + Cob(I)alamin <=> Triphosphate + Cobamide coenzyme (R01492, EC 2.5.1.17). Catalysed by cob(I)alamin adenosyltransferase: cobO.
Deoxycytidine <=> dCMP. dCMP + H2O <=> Deoxycytidine + Orthophosphate (R01664, EC 3.1.3.5, 3.1.3.89, 3.1.3.-). Catalysed by 5'-nucleotidase: nagD; 5'/3'-nucleotidase: surE; 5'-deoxynucleotidase: yfbR; pyrimidine 5'-nucleotidase: YpAngola_A2289.
Pyridoxal <=> Pyridoxamine. Pyridoxamine + H2O + Oxygen <=> Pyridoxal + Ammonia + Hydrogen peroxide (R01710, EC 1.4.3.5). Catalysed by pyridoxamine 5'-phosphate oxidase: pdxH.
Pyridoxal <=> Pyridoxine. Pyridoxine + Oxygen <=> Pyridoxal + Hydrogen peroxide (R01711, EC 1.4.3.5). Catalysed by pyridoxamine 5'-phosphate oxidase: pdxH.
(R)-S-Lactoylglutathione <=> (R)-Lactate. (R)-S-Lactoylglutathione + H2O <=> Glutathione + (R)-Lactate (R01736, EC 3.1.2.6). Catalysed by hydroxyacylglutathione hydrolase: YpAngola_A1975, YpAngola_A2685.
2-Keto-D-gluconic acid <=> D-Gluconic acid. D-Gluconic acid + NADP+ <=> 2-Keto-D-gluconic acid + NADPH + H+ (R01739, EC 1.1.1.215). Catalysed by glyoxylate/hydroxypyruvate/2-ketogluconate reductase: tkrA.
O-Acetyl-L-homoserine <=> L-Homoserine. Acetyl-CoA + L-Homoserine <=> CoA + O-Acetyl-L-homoserine (R01776, EC 2.3.1.31). Catalysed by homoserine O-succinyltransferase/O-acetyltransferase: metA.
O-Acetyl-L-homoserine <=> L-Homocysteine. O-Acetyl-L-homoserine + Thiosulfate + Thioredoxin + H+ <=> L-Homocysteine + Sulfite + Thioredoxin disulfide + Acetate (R02026). Catalysed by cystathionine gamma-synthase: metB.
Mannitol <=> D-Mannitol 1-phosphate. D-Mannitol 1-phosphate + H2O <=> Mannitol + Orthophosphate (R02167, EC 3.1.3.22). Catalysed by mannitol-1-/sugar-/sorbitol-6-phosphatase: YpAngola_A1822.
D-Mannitol 1-phosphate <=> D-Fructose 6-phosphate. D-Mannitol 1-phosphate + NAD+ <=> D-Fructose 6-phosphate + NADH + H+ (R00758, EC 1.1.1.17). Catalysed by mannitol-1-phosphate 5-dehydrogenase: mtlD (YpAngola_A3779).
Arachidonate <=> Phosphatidylcholine. Phosphatidylcholine + H2O <=> 1-Acyl-sn-glycero-3-phosphocholine + Arachidonate (R01317, EC 3.1.1.4). Catalysed by phospholipase A1/A2: YpAngola_A0554.
Nicotinamide-beta-riboside <=> Nicotinamide. Nicotinamide-beta-riboside + Orthophosphate <=> Nicotinamide + alpha-D-Ribose 1-phosphate (R02294, EC 2.4.2.1). Catalysed by purine-nucleoside phosphorylase: deoD.
Nicotinamide-beta-riboside <=> Nicotinamide D-ribonucleotide. Nicotinamide D-ribonucleotide + H2O <=> Nicotinamide-beta-riboside + Orthophosphate (R02323, EC 3.1.3.5). Catalysed by 5'-nucleotidase: nagD; 5'/3'-nucleotidase: surE.
Nicotinamide D-ribonucleotide <=> NAD+. NAD+ + H2O <=> AMP + Nicotinamide D-ribonucleotide (R00103, EC 3.6.1.22, 3.6.1.9). Catalysed by NAD+ diphosphatase: YpAngola_A0457; nucleoside triphosphate diphosphatase: YpAngola_A0982.
Nicotinamide D-ribonucleotide <=> NAD+. ATP + Nicotinamide D-ribonucleotide <=> Diphosphate + NAD+ (R00137, EC 2.7.7.1, 2.7.7.18). Catalysed by nicotinate-nucleotide adenylyltransferase: nadD; HTH-type transcriptional regulator, transcriptional repressor of NAD biosynthesis genes: YpAngola_A0824.
Nicotinamide D-ribonucleotide <=> Nicotinate D-ribonucleotide. Nicotinamide D-ribonucleotide + H2O <=> Nicotinate D-ribonucleotide + Ammonia (R02322, EC 3.5.1.42). Catalysed by nicotinamide-nucleotide amidase: YpAngola_A0902.
Nicotinamide-beta-riboside <=> Nicotinamide D-ribonucleotide. ATP + Nicotinamide-beta-riboside <=> ADP + Nicotinamide D-ribonucleotide (R02324, EC 2.7.1.22). Catalysed by HTH-type transcriptional regulator, transcriptional repressor of NAD biosynthesis genes: YpAngola_A0824.
L-Rhamnose <=> L-Rhamnulose (R02437, EC 5.3.1.14). Catalysed by L-rhamnose isomerase: rhaA (YpAngola_A0744).
L-Rhamnulose <=> L-Rhamnulose 1-phosphate. ATP + L-Rhamnulose <=> ADP + L-Rhamnulose 1-phosphate (R03014, EC 2.7.1.5). Catalysed by rhamnulokinase: rhaB.
L-Rhamnulose 1-phosphate <=> Glycerone phosphate. L-Rhamnulose 1-phosphate <=> Glycerone phosphate + (S)-Lactaldehyde (R02263, EC 4.1.2.19). Catalysed by rhamnulose-1-phosphate aldolase: rhaD.
2,4-Diketo-3-deoxy-L-fuconate <=> (S)-Lactate. 2,4-Diketo-3-deoxy-L-fuconate + H2O <=> (S)-Lactate + Pyruvate (R10691, EC 3.7.1.26). Catalysed by 2,4-didehydro-3-deoxy-L-rhamnonate hydrolase: YpAngola_A1698.
Deoxycytidine <=> Deoxyuridine. Deoxycytidine + H2O <=> Deoxyuridine + Ammonia (R02485, EC 3.5.4.5). Catalysed by cytidine deaminase: cdd.
Deoxyuridine <=> dUMP. ATP + Deoxyuridine <=> ADP + dUMP (R02099, EC 2.7.1.21). Catalysed by thymidine kinase: tdk.
Deoxyuridine <=> dUMP. dUMP + H2O <=> Deoxyuridine + Orthophosphate (R02102, EC 3.1.3.5, 3.1.3.89, 3.1.3.-). Catalysed by 5'-nucleotidase: nagD; 5'/3'-nucleotidase: surE; 5'-deoxynucleotidase: yfbR; pyrimidine 5'-nucleotidase: YpAngola_A2289.
Deoxyuridine <=> Uracil. Deoxyuridine + Orthophosphate <=> Uracil + 2-Deoxy-D-ribose 1-phosphate (R02484, EC 2.4.2.3, 2.4.2.4, 2.4.2.1). Catalysed by uridine phosphorylase: udp; thymidine phosphorylase: deoA; purine-nucleoside phosphorylase: deoD.
(R)-S-Lactoylglutathione <=> Methylglyoxal. (R)-S-Lactoylglutathione <=> Glutathione + Methylglyoxal (R02530, EC 4.4.1.5). Catalysed by lactoylglutathione lyase: gloA (YpAngola_A2567).
Mannitol <=> D-Mannitol 1-phosphate. Protein N(pi)-phospho-L-histidine + Mannitol <=> Protein histidine + D-Mannitol 1-phosphate (R02704, EC 2.7.1.197). Catalysed by mannitol PTS system EIICBA or EIICB component: mtlA (YpAngola_A3780).
beta-D-Fructose 6-phosphate <=> alpha-D-Glucose 6-phosphate. alpha-D-Glucose 6-phosphate <=> beta-D-Fructose 6-phosphate (R02740, EC 5.3.1.9). Catalysed by glucose-6-phosphate isomerase: pgi.
2-Deoxy-D-ribose 1-phosphate <=> 2-Deoxy-D-ribose 5-phosphate (R02749, EC 5.4.2.7). Catalysed by phosphopentomutase: deoB.
2-Deoxy-D-ribose 5-phosphate <=> D-Glyceraldehyde 3-phosphate. 2-Deoxy-D-ribose 5-phosphate <=> D-Glyceraldehyde 3-phosphate + Acetaldehyde (R01066, EC 4.1.2.4). Catalysed by deoxyribose-phosphate aldolase: deoC1 (YpAngola_A0831), deoC2 (YpAngola_A1556).
2-Deoxy-D-ribose 5-phosphate <=> Deoxyribose. 2-Deoxy-D-ribose 5-phosphate + ADP <=> Deoxyribose + ATP (R02750, EC 2.7.1.15). Catalysed by ribokinase: rbsK.
3-Oxoacyl-[acyl-carrier protein] <=> (3R)-3-Hydroxyacyl-[acyl-carrier protein]. (3R)-3-Hydroxyacyl-[acyl-carrier protein] + NADP+ <=> 3-Oxoacyl-[acyl-carrier protein] + NADPH + H+ (R02767, EC 1.1.1.100). Catalysed by 3-oxoacyl-[acyl-carrier protein] reductase: YpAngola_A2968, fabG.
(3R)-3-Hydroxyacyl-[acyl-carrier protein] <=> trans-2,3-Dehydroacyl-[acyl-carrier protein]. (3R)-3-Hydroxyacyl-[acyl-carrier protein] <=> trans-2,3-Dehydroacyl-[acyl-carrier protein] + H2O (R10208, EC 4.2.1.59). Catalysed by 3-hydroxyacyl-[acyl-carrier protein] dehydratase / trans-2-decenoyl-[acyl-carrier protein] isomerase: fabA; 3-hydroxyacyl-[acyl-carrier-protein] dehydratase: fabZ.
UDP-N-acetylmuramoyl-L-alanine <=> UDP-N-acetylmuramoyl-L-alanyl-D-glutamate. ATP + UDP-N-acetylmuramoyl-L-alanine + D-Glutamate <=> ADP + Orthophosphate + UDP-N-acetylmuramoyl-L-alanyl-D-glutamate (R02783, EC 6.3.2.9). Catalysed by UDP-N-acetylmuramoylalanine--D-glutamate ligase: murD (YpAngola_A2920).
UDP-N-acetylmuramoyl-L-alanyl-gamma-D-glutamyl-L-lysine <=> UDPMurNAc(oyl-L-Ala-D-gamma-Glu-L-Lys-D-Ala-D-Ala). ATP + UDP-N-acetylmuramoyl-L-alanyl-gamma-D-glutamyl-L-lysine + D-Alanyl-D-alanine <=> ADP + Orthophosphate + UDPMurNAc(oyl-L-Ala-D-gamma-Glu-L-Lys-D-Ala-D-Ala) (R04573, EC 6.3.2.10). Catalysed by UDP-N-acetylmuramoyl-tripeptide--D-alanyl-D-alanine ligase: murF.
UDPMurNAc(oyl-L-Ala-D-gamma-Glu-L-Lys-D-Ala-D-Ala) <=> MurAc(oyl-L-Ala-D-gamma-Glu-L-Lys-D-Ala-D-Ala)-diphospho-undecaprenol. UDPMurNAc(oyl-L-Ala-D-gamma-Glu-L-Lys-D-Ala-D-Ala) + di-trans,poly-cis-Undecaprenyl phosphate <=> UMP + MurAc(oyl-L-Ala-D-gamma-Glu-L-Lys-D-Ala-D-Ala)-diphospho-undecaprenol (R05629, EC 2.7.8.13). Catalysed by phospho-N-acetylmuramoyl-pentapeptide-transferase: mraY.
MurAc(oyl-L-Ala-D-gamma-Glu-L-Lys-D-Ala-D-Ala)-diphospho-undecaprenol <=> Undecaprenyl-diphospho-N-acetylmuramoyl-(N-acetylglucosamine)-L-alanyl-gamma-D-glutamyl-L-lysyl-D-alanyl-D-alanine. MurAc(oyl-L-Ala-D-gamma-Glu-L-Lys-D-Ala-D-Ala)-diphospho-undecaprenol + UDP-N-acetyl-alpha-D-glucosamine <=> Undecaprenyl-diphospho-N-acetylmuramoyl-(N-acetylglucosamine)-L-alanyl-gamma-D-glutamyl-L-lysyl-D-alanyl-D-alanine + UDP (R05662, EC 2.4.1.227). Catalysed by UDP-N-acetylglucosamine--N-acetylmuramyl-(pentapeptide) pyrophosphoryl-undecaprenol N-acetylglucosamine transferase: murG.
XTP <=> Xanthosine 5'-phosphate. XTP + H2O <=> Xanthosine 5'-phosphate + Diphosphate (R02720, EC 3.6.1.66). Catalysed by XTP/dITP diphosphohydrolase: rdgB.
Pantetheine <=> Pantetheine 4'-phosphate. ATP + Pantetheine <=> ADP + Pantetheine 4'-phosphate (R02971, EC 2.7.1.33). Catalysed by type I pantothenate kinase: coaA.
UDP-N-acetylmuramoyl-L-alanine <=> UDP-N-acetylmuramate. ATP + UDP-N-acetylmuramate + L-Alanine <=> ADP + Orthophosphate + UDP-N-acetylmuramoyl-L-alanine (R03193, EC 6.3.2.8). Catalysed by UDP-N-acetylmuramate--alanine ligase: murC (YpAngola_A2917).
O-Acetyl-L-homoserine <=> L-Cystathionine. O-Acetyl-L-homoserine + L-Cysteine <=> L-Cystathionine + Acetate (R03217, EC 2.5.1.48). Catalysed by cystathionine gamma-synthase: metB.
3-Hydroxyphenylacetate <=> 3,4-Dihydroxyphenylacetate. 3-Hydroxyphenylacetate + Oxygen + NADH + H+ <=> 3,4-Dihydroxyphenylacetate + NAD+ + H2O (R03299, EC 1.14.14.9). Catalysed by 4-hydroxyphenylacetate 3-monooxygenase: hpaB; flavin reductase (NADH): hpaC.
2-Carboxy-2,5-dihydro-5-oxofuran-2-acetate <=> 2-Oxo-2,3-dihydrofuran-5-acetate. 2-Carboxy-2,5-dihydro-5-oxofuran-2-acetate <=> 2-Oxo-2,3-dihydrofuran-5-acetate + CO2 (R03470, EC 4.1.1.44). Catalysed by 4-carboxymuconolactone decarboxylase: YpAngola_A1216, YpAngola_A2482.
2',3'-Cyclic AMP <=> 3'-AMP. 2',3'-Cyclic AMP + H2O <=> 3'-AMP (R03537, EC 3.1.4.16). Catalysed by 2',3'-cyclic-nucleotide 2'-phosphodiesterase / 3'-nucleotidase: cpdB (YpAngola_A3956).
3'-AMP <=> Adenosine. 3'-AMP + H2O <=> Adenosine + Orthophosphate (R01562, EC 3.1.3.6). Catalysed by 2',3'-cyclic-nucleotide 2'-phosphodiesterase / 3'-nucleotidase: cpdB; 5'/3'-nucleotidase: surE.
2',3'-Cyclic UMP <=> 3'-UMP. 2',3'-Cyclic UMP + H2O <=> 3'-UMP (R03538, EC 3.1.4.16). Catalysed by 2',3'-cyclic-nucleotide 2'-phosphodiesterase / 3'-nucleotidase: cpdB.
3'-UMP <=> Uridine. 3'-UMP + H2O <=> Uridine + Orthophosphate (R01877, EC 3.1.3.6). Catalysed by 2',3'-cyclic-nucleotide 2'-phosphodiesterase / 3'-nucleotidase: cpdB; 5'/3'-nucleotidase: surE.
Carbamate <=> Carbamoyl phosphate. ATP + Carbamate <=> ADP + Carbamoyl phosphate (R01395, EC 6.3.5.5). Catalysed by carbamoyl-phosphate synthase large subunit: carB; carbamoyl-phosphate synthase small subunit: carA.
D-Allose 6-phosphate <=> D-Allulose 6-phosphate (R09030, EC 5.3.1.6). Catalysed by ribose 5-phosphate isomerase B: rpiB.
L-Selenocysteine <=> L-Alanine + Hydrogen selenide. L-Selenocysteine + Reduced acceptor <=> Hydrogen selenide + L-Alanine + Acceptor (R03599, EC 4.4.1.16). Catalysed by cysteine desulfurase / selenocysteine lyase: sufS (YpAngola_A2590).
Hydrogen selenide <=> Selenophosphoric acid. ATP + Hydrogen selenide + H2O <=> AMP + Selenophosphoric acid + Orthophosphate (R03595, EC 2.7.9.3). Catalysed by selenide, water dikinase: selD (YpAngola_A2344).
Selenophosphoric acid <=> L-Selenocysteinyl-tRNA(Sec). L-Seryl-tRNA(Sec) + Selenophosphoric acid <=> L-Selenocysteinyl-tRNA(Sec) + Orthophosphate (R08219, EC 2.9.1.1). Catalysed by L-seryl-tRNA(Ser) seleniumtransferase: selA (YpAngola_A3766).
Linoleate <=> Phosphatidylcholine. Phosphatidylcholine + H2O <=> 1-Acyl-sn-glycero-3-phosphocholine + Linoleate (R07064, EC 3.1.1.4). Catalysed by phospholipase A1/A2: YpAngola_A0554.
Glutaminyl-tRNA <=> L-Glutamine. ATP + L-Glutamine + tRNA(Gln) <=> AMP + Diphosphate + Glutaminyl-tRNA (R03652, EC 6.1.1.18). Catalysed by glutaminyl-tRNA synthetase: glnS (YpAngola_A0326).
2-Dehydro-3-deoxy-L-fuconate <=> L-Fuconate. L-Fuconate <=> 2-Dehydro-3-deoxy-L-fuconate + H2O (R03688, EC 4.2.1.68). Catalysed by L-fuconate dehydratase: YpAngola_A1697.
Phylloquinone <=> Phylloquinol. Phylloquinone + NADH + H+ <=> Phylloquinol + NAD+ (R03816, EC 1.6.5.2). Catalysed by NAD(P)H dehydrogenase (quinone): wrbA; NAD(P)H dehydrogenase (quinone): YpAngola_A2844.
2',3'-Cyclic CMP <=> 3'-CMP. 2',3'-Cyclic CMP + H2O <=> 3'-CMP (R03929, EC 3.1.4.16). Catalysed by 2',3'-cyclic-nucleotide 2'-phosphodiesterase / 3'-nucleotidase: cpdB.
3'-CMP <=> Cytidine. 3'-CMP + H2O <=> Cytidine + Orthophosphate (R02370, EC 3.1.3.6). Catalysed by 2',3'-cyclic-nucleotide 2'-phosphodiesterase / 3'-nucleotidase: cpdB; 5'/3'-nucleotidase: surE.
3-Hydroxyisovaleryl-CoA <=> 3-Methylcrotonyl-CoA. 3-Hydroxyisovaleryl-CoA <=> 3-Methylcrotonyl-CoA + H2O (R04137, EC 4.2.1.17). Catalysed by 3-hydroxyacyl-CoA dehydrogenase / enoyl-CoA hydratase / 3-hydroxybutyryl-CoA epimerase: fadJ; 3-hydroxyacyl-CoA dehydrogenase / enoyl-CoA hydratase / 3-hydroxybutyryl-CoA epimerase / enoyl-CoA isomerase: fadB.
alpha-D-Galactosyl-(1->4)-beta-D-galactosyl-(1->4)-beta-D-glucosyl-(1<->1)-ceramide <=> Lactosylceramide. alpha-D-Galactosyl-(1->4)-beta-D-galactosyl-(1->4)-beta-D-glucosyl-(1<->1)-ceramide + H2O <=> D-Galactose + Lactosylceramide (R03618, EC 3.2.1.22). Catalysed by alpha-galactosidase: agaN.
(2S,3S)-3-Hydroxy-2-methylbutanoyl-CoA <=> 2-Methylacetoacetyl-CoA. (2S,3S)-3-Hydroxy-2-methylbutanoyl-CoA + NAD+ <=> 2-Methylacetoacetyl-CoA + NADH + H+ (R04203, EC 1.1.1.35). Catalysed by 3-hydroxyacyl-CoA dehydrogenase / enoyl-CoA hydratase / 3-hydroxybutyryl-CoA epimerase: fadJ; 3-hydroxyacyl-CoA dehydrogenase / enoyl-CoA hydratase / 3-hydroxybutyryl-CoA epimerase / enoyl-CoA isomerase: fadB.
(2S,3S)-3-Hydroxy-2-methylbutanoyl-CoA <=> 2-Methylbut-2-enoyl-CoA. (2S,3S)-3-Hydroxy-2-methylbutanoyl-CoA <=> 2-Methylbut-2-enoyl-CoA + H2O (R04204, EC 4.2.1.17). Catalysed by 3-hydroxyacyl-CoA dehydrogenase / enoyl-CoA hydratase / 3-hydroxybutyryl-CoA epimerase: fadJ; 3-hydroxyacyl-CoA dehydrogenase / enoyl-CoA hydratase / 3-hydroxybutyryl-CoA epimerase / enoyl-CoA isomerase: fadB.
4-Carboxy-4-hydroxy-2-oxoadipate <=> (1E)-4-Oxobut-1-ene-1,2,4-tricarboxylate. 4-Carboxy-4-hydroxy-2-oxoadipate <=> (1E)-4-Oxobut-1-ene-1,2,4-tricarboxylate + H2O (R04478, EC 4.2.1.83). Catalysed by 4-oxalomesaconate hydratase: YpAngola_A0093.
5-Hydroxykynurenamine <=> 5-Hydroxykynurenine. 5-Hydroxykynurenamine + CO2 <=> 5-Hydroxykynurenine (R04909, EC 4.1.1.28). Catalysed by aromatic-L-amino-acid/L-tryptophan decarboxylase: YpAngola_A1334.
L-Selenocysteine <=> L-Selenocystathionine. O-Phosphorylhomoserine + L-Selenocysteine <=> L-Selenocystathionine + Orthophosphate (R04944, EC 2.5.1.48). Catalysed by cystathionine gamma-synthase: metB.
L-Selenocystathionine <=> Selenohomocysteine. L-Selenocystathionine + H2O <=> Selenohomocysteine + Ammonia + Pyruvate (R04941, EC 4.4.1.13). Catalysed by cysteine-S-conjugate beta-lyase: metC1, metC2; cysteine-S-conjugate beta-lyase: YpAngola_A2760.
Selenohomocysteine <=> L-Selenomethionine. Selenohomocysteine + 5-Methyltetrahydropteroyltri-L-glutamate <=> L-Selenomethionine + Tetrahydropteroyltri-L-glutamate (R09365, EC 2.1.1.13, 2.1.1.14). Catalysed by 5-methyltetrahydrofolate--homocysteine methyltransferase: metH; 5-methyltetrahydropteroyltriglutamate--homocysteine methyltransferase: metE.
L-Selenomethionine <=> Selenomethionyl-tRNA(Met). ATP + L-Selenomethionine + tRNA(Met) <=> AMP + Diphosphate + Selenomethionyl-tRNA(Met) (R04773, EC 6.1.1.10). Catalysed by methionyl-tRNA synthetase: metG (YpAngola_A3197).
L-Selenocysteine <=> L-Selenocystathionine. O-Succinyl-L-homoserine + L-Selenocysteine <=> L-Selenocystathionine + Succinate (R04946, EC 2.5.1.48). Catalysed by cystathionine gamma-synthase: metB.
2',3'-Cyclic GMP <=> Guanosine 3'-phosphate. 2',3'-Cyclic GMP + H2O <=> Guanosine 3'-phosphate (R05135, EC 3.1.4.16). Catalysed by 2',3'-cyclic-nucleotide 2'-phosphodiesterase / 3'-nucleotidase: cpdB.
Guanosine 3'-phosphate <=> Guanosine. Guanosine 3'-phosphate + H2O <=> Guanosine + Orthophosphate (R02148, EC 3.1.3.6). Catalysed by 2',3'-cyclic-nucleotide 2'-phosphodiesterase / 3'-nucleotidase: cpdB; 5'/3'-nucleotidase: surE.
trans-3-Chloroallyl aldehyde <=> trans-3-Chloro-2-propene-1-ol. trans-3-Chloro-2-propene-1-ol + NAD+ <=> trans-3-Chloroallyl aldehyde + NADH + H+ (R05233, EC 1.1.1.1). Catalysed by S-(hydroxymethyl)glutathione dehydrogenase / alcohol dehydrogenase: YpAngola_A3011; acetaldehyde dehydrogenase / alcohol dehydrogenase: adhE; alcohol dehydrogenase: fucO.
cis-3-Chloroallyl aldehyde <=> cis-3-Chloro-2-propene-1-ol. cis-3-Chloro-2-propene-1-ol + NAD+ <=> cis-3-Chloroallyl aldehyde + NADH + H+ (R05234, EC 1.1.1.1). Catalysed by S-(hydroxymethyl)glutathione dehydrogenase / alcohol dehydrogenase: YpAngola_A3011; acetaldehyde dehydrogenase / alcohol dehydrogenase: adhE; alcohol dehydrogenase: fucO.
cis-2-Chloro-4-carboxymethylenebut-2-en-1,4-olide <=> 2-Chloromaleylacetate. cis-2-Chloro-4-carboxymethylenebut-2-en-1,4-olide + H2O <=> 2-Chloromaleylacetate (R05511, EC 3.1.1.45). Catalysed by carboxymethylenebutenolidase: YpAngola_A3647.
D-Arabitol <=> D-Xylulose. D-Arabitol + NAD+ <=> D-Xylulose + NADH + H+ (R05604, EC 1.1.1.11). Catalysed by D-arabinitol 4-dehydrogenase: YpAngola_A2216.
Reduced riboflavin <=> Riboflavin. Reduced riboflavin + NADP+ <=> Riboflavin + NADPH + H+ (R05707, EC 1.5.1.41). Catalysed by NAD(P)H-flavin reductase: YpAngola_A1910.
L-Allothreonine <=> Glycine. L-Allothreonine <=> Glycine + Acetaldehyde (R06171, EC 4.1.2.48). Catalysed by threonine aldolase: ltaE.
(R,R)-Tartaric acid <=> 2-Hydroxy-3-oxosuccinate. (R,R)-Tartaric acid + NAD+ <=> 2-Hydroxy-3-oxosuccinate + NADH + H+ (R06180, EC 1.1.1.93). Catalysed by tartrate dehydrogenase/decarboxylase / D-malate dehydrogenase: YpAngola_A1756.
1-(1-Alkenyl)-sn-glycero-3-phosphoethanolamine <=> O-1-Alk-1-enyl-2-acyl-sn-glycero-3-phosphoethanolamine. O-1-Alk-1-enyl-2-acyl-sn-glycero-3-phosphoethanolamine + H2O <=> 1-(1-Alkenyl)-sn-glycero-3-phosphoethanolamine + Carboxylate (R07379, EC 3.1.1.4). Catalysed by phospholipase A1/A2: YpAngola_A0554.
(R)-Lipoate <=> Lipoyl-AMP. ATP + (R)-Lipoate <=> Diphosphate + Lipoyl-AMP (R07770, EC 6.3.1.20). Catalysed by lipoate---protein ligase: YpAngola_A2604.
4-Fluoromuconolactone <=> 2-Maleylacetate. 4-Fluoromuconolactone + H2O <=> 2-Maleylacetate + Hydrofluoric acid (R08121, EC 3.1.1.45). Catalysed by carboxymethylenebutenolidase: YpAngola_A3647.
N-Acetyl-D-galactosamine <=> N-Acetyl-D-galactosamine 6-phosphate. N-Acetyl-D-galactosamine + Protein N(pi)-phospho-L-histidine <=> N-Acetyl-D-galactosamine 6-phosphate + Protein histidine (R08366, EC 2.7.1.-). Catalysed by N-acetylgalactosamine PTS system EIIA component: agaF (YpAngola_A3371); N-acetylgalactosamine PTS system EIIB component: agaV (YpAngola_A3374); N-acetylgalactosamine PTS system EIIC component: agaW (YpAngola_A3373); N-acetylgalactosamine PTS system EIID component: agaE (YpAngola_A3372).
N-Acetyl-D-galactosamine 6-phosphate <=> D-Galactosamine 6-phosphate. N-Acetyl-D-galactosamine 6-phosphate + H2O <=> D-Galactosamine 6-phosphate + Acetate (R05168, EC 3.5.1.-). Catalysed by N-acetylgalactosamine-6-phosphate deacetylase: YpAngola_A3370.
D-Galactosamine <=> D-Galactosamine 6-phosphate. D-Galactosamine + Protein N(pi)-phospho-L-histidine <=> D-Galactosamine 6-phosphate + Protein histidine (R08367, EC 2.7.1.-). Catalysed by N-acetylgalactosamine PTS system EIIA component: agaF.
FADH2 <=> FAD. FADH2 + NAD+ <=> FAD + NADH + H+ (R09748, EC 1.5.1.36). Catalysed by flavin reductase (NADH): hpaC.
Reduced riboflavin <=> Riboflavin. Reduced riboflavin + NAD+ <=> Riboflavin + NADH + H+ (R09750, EC 1.5.1.36, 1.5.1.41). Catalysed by flavin reductase (NADH): hpaC; NAD(P)H-flavin reductase: YpAngola_A1910.
Biotin sulfoxide <=> Biotin. Biotin sulfoxide + NADPH + H+ <=> Biotin + NADP+ + H2O (R10127, EC 1.-.-.-). Catalysed by biotin/methionine sulfoxide reductase: YpAngola_A3247.
2-Dehydro-3-deoxy-L-fuconate <=> 2,4-Diketo-3-deoxy-L-fuconate. 2-Dehydro-3-deoxy-L-fuconate + NAD+ <=> 2,4-Diketo-3-deoxy-L-fuconate + NADH + H+ (R10690, EC 1.1.1.434). Catalysed by 2-dehydro-3-deoxy-L-fuconate 4-dehydrogenase: YpAngola_A1699.
(S)-2-Aminobutanoate <=> 2-Oxobutanoate. (S)-2-Aminobutanoate + 2-Oxoglutarate <=> 2-Oxobutanoate + L-Glutamate (R10991, EC 2.6.1.42). Catalysed by branched-chain amino acid aminotransferase: ilvE.
(S)-2-Aminobutanoate <=> gamma-L-Glutamyl-L-2-aminobutyrate. ATP + L-Glutamate + (S)-2-Aminobutanoate <=> ADP + Orthophosphate + gamma-L-Glutamyl-L-2-aminobutyrate (R10993, EC 6.3.2.2). Catalysed by glutamate---cysteine ligase: gshA.
gamma-L-Glutamyl-L-2-aminobutyrate <=> Ophthalmate. ATP + gamma-L-Glutamyl-L-2-aminobutyrate + Glycine <=> ADP + Orthophosphate + Ophthalmate (R10994, EC 6.3.2.3). Catalysed by glutathione synthase: gshB.
(R)-Lipoate <=> Enzyme N6-(lipoyl)lysine. ATP + (R)-Lipoate + [Lipoyl-carrier protein]-L-lysine <=> Protein N6-(lipoyl)lysine + AMP + Diphosphate (R11143, EC 6.3.1.20). Catalysed by lipoate---protein ligase: YpAngola_A2604.
Acyl-[acyl-carrier protein] <=> Acyl phosphate. Acyl-[acyl-carrier protein] + Orthophosphate <=> Acyl phosphate + Acyl-carrier protein (R12240, EC 2.3.1.274). Catalysed by phosphate acyltransferase: plsX (YpAngola_A3502).
(R)-Lipoate <=> Lipoylprotein. ATP + (R)-Lipoate + Glycine cleavage system H <=> Lipoylprotein + AMP + Diphosphate (R12433, EC 6.3.1.20). Catalysed by lipoate---protein ligase: YpAngola_A2604.
Dihydrolipoate <=> Dihydrolipoyl-AMP. ATP + Dihydrolipoate <=> Dihydrolipoyl-AMP + Diphosphate (R12434). Catalysed by lipoate---protein ligase: YpAngola_A2604.
Acyl-[acyl-carrier protein] + Malonyl-[acyl-carrier protein] <=> 3-Oxoacyl-[acyl-carrier protein] + CO2 + Acyl-carrier protein (R02768, EC 2.3.1.179, 2.3.1.41). Catalysed by 3-oxoacyl-[acyl-carrier-protein] synthase I: fabB, YpAngola_A2967; 3-oxoacyl-[acyl-carrier-protein] synthase II: fabF.

Other genes on the map
YpAngola_A1390: cyd operon protein YbgT [K00424; EC 7.1.1.7]
atpB (YpAngola_A4208): ATP synthase F0, A subunit [K02108]
atpF (YpAngola_A4206): ATP synthase F0, B subunit [K02109]
atpE (YpAngola_A4207): ATP synthase F0, C subunit [K02110]
atpA (YpAngola_A4204): ATP synthase F1, alpha subunit [K02111; EC 7.1.2.2, 7.2.2.1]
atpD (YpAngola_A4202): ATP synthase F1, beta subunit [K02112; EC 7.1.2.2, 7.2.2.1]
atpH (YpAngola_A4205): ATP synthase F1, delta subunit [K02113]
atpC (YpAngola_A4201): ATP synthase F1, epsilon subunit [K02114]
atpG (YpAngola_A4203): ATP synthase F1, gamma subunit [K02115]
cyoC (YpAngola_A3062): cytochrome o ubiquinol oxidase, subunit III [K02299]
cyoD (YpAngola_A3063): cytochrome o ubiquinol oxidase, subunit IV [K02300]
nagB (YpAngola_A0338): glucosamine-6-phosphate isomerase [K02564; EC 3.5.99.6]
rfaC (YpAngola_A0062): lipopolysaccharide heptosyltransferase I [K02841; EC 2.4.99.23]
rfaF (YpAngola_A0063): lipopolysaccharide heptosyltransferase II [K02843; EC 2.4.99.24]
YpAngola_A0852: putative lipopolysaccharide heptosyltransferase III [K02849; EC 2.4.99.25]
YpAngola_A2924: penicillin-binding protein [K03587; EC 3.4.16.4]
mtgA (YpAngola_A1124): monofunctional biosynthetic peptidoglycan transglycosylase [K03814; EC 2.4.99.28]
ndh (YpAngola_A2820): NADH dehydrogenase [K03885; EC 1.6.5.9]
mrcB (YpAngola_A1000): penicillin-binding protein 1B [K05365; EC 2.4.99.28, 3.4.16.4]
mrcA (YpAngola_A3733): penicillin-binding protein 1A [K05366; EC 2.4.99.28, 3.4.16.4]
pbpC (YpAngola_A1881): penicillin-binding protein 1C [K05367; EC 2.4.99.28]
mrdA (YpAngola_A1849): penicillin-binding protein 2 [K05515; EC 3.4.16.4]
YpAngola_A1549: D-alanyl-D-alanine carboxypeptidase [K07258; EC 3.4.16.4]
